phospholipid biosynthesis CL(16:1(9Z)/17:0cycw7c/17:0cycw7c/17:0cycw7c) (PW001564)

Organism: Escherichia coli K-12 MG1655
Source: ECMDB

Proteins:
1-acyl-sn-glycerol-3-phosphate acyltransferase (plsC, b3018, P26647); Acyl carrier protein (acpP, b1094, P0A6A8); CDP-diacylglycerol--glycerol-3-phosphate 3-phosphatidyltransferase (pgsA, b1912, P0ABF8); CDP-diacylglycerol--serine O-phosphatidyltransferase (pssA, b2585, P23830); Cardiolipin synthase C (clsC, b1046, P75919); Glycerol-3-phosphate acyltransferase (plsB, b4041, P0A7A7); Glycerol-3-phosphate dehydrogenase [NAD(P)+] (gpsA, b3608, P0A6S7); Phosphatidate cytidylyltransferase (cdsA, b0175, P0ABG1); Phosphatidylglycerophosphatase A (pgpA, b0418, P18200); Phosphatidylglycerophosphatase B (pgpB, b1278, P0A924); Phosphatidylserine decarboxylase proenzyme (psd, b4160, P0A8K1)

Metabolites:
CDP-DG(19:1(9Z)/18:1(9Z)); CL(16:1(9Z)/17:0cycw7c/17:0cycw7c/17:0cycw7c); Carbon dioxide; Coenzyme A; Cytidine monophosphate; Cytidine triphosphate; DG(19:1(9Z)/18:1(9Z)/0:0); Dihydroxyacetone phosphate; Ethanolamine; Glycerol 3-phosphate; Hydrogen ion; L-Serine; LPA(18:1(9Z)/0:0); NADP; NADPH; Octadecenoyl-CoA (N-C18:1CoA); PE(17:0cycw7c/17:0cycw7c); PG(16:1(9Z)/17:0); PGP(16:0/18:0); PGP(18:1(9Z)/18:1(9Z)); PS(17:0/17:0); PS(19:iso/18:1(9Z)); Phosphate; Pyrophosphate; Stearoyl-CoA; Water

Reactions of these enzymes among the pathway's metabolites:
1. Dihydroxyacetone phosphate + Hydrogen Ion + NADPH => NADP + Glycerol 3-phosphate; enzyme: Glycerol-3-phosphate dehydrogenase [NAD(P)+] (gpsA)
2. DG(19:1(9Z)/18:1(9Z)/0:0) + Hydrogen Ion + Cytidine triphosphate => Pyrophosphate + CDP-DG(19:1(9Z)/18:1(9Z)); enzyme: Phosphatidate cytidylyltransferase (cdsA)
3. CDP-DG(19:1(9Z)/18:1(9Z)) + Glycerol 3-phosphate => Hydrogen Ion + Cytidine monophosphate + PGP(18:1(9Z)/18:1(9Z)); enzyme: CDP-diacylglycerol--glycerol-3-phosphate 3-phosphatidyltransferase (pgsA)
4. CDP-DG(19:1(9Z)/18:1(9Z)) + Glycerol 3-phosphate => PGP(16:0/18:0) + Cytidine monophosphate + Hydrogen Ion; enzyme: CDP-diacylglycerol--glycerol-3-phosphate 3-phosphatidyltransferase (pgsA)
5. PGP(16:0/18:0) + Water => PG(16:1(9Z)/17:0) + Phosphate; enzyme: Phosphatidylglycerophosphatase A (pgpA), Phosphatidylglycerophosphatase B (pgpB)